One subsystem of 1307427.5 (emmamglass/PATHGENN), a genome-scale metabolic model of Fusobacterium vincentii ChDC F8: 3 reactions and 3 genes.
The model file names no subsystems; reactions are grouped by the subsystem or pathway that their identifiers have in BiGG, VMH, KEGG or MetaCyc, so a group may be only a fragment of its pathway.
Gene identifiers with a prefix, such as fnt:HMPREF0405_01251, appear to be sequence matches in KEGG and can belong to other species.

1. 3-aminopropanal:NAD+ oxidoreductase, EC 1.2.1.-, 1.2.1.19, 1.2.1.3
   3-Aminopropanal + H2O + NAD <-> beta-Alanine + NADH + 2 H+  (cytosol)
   Genes: fnt:HMPREF0405_01251

2. Propanoyl-Coa:(Acceptor) 2,3-Oxidoreductase, EC 1.3.99.3
   FADH2 + Acrylyl-CoA -> Propionyl-CoA + FAD  (cytosol)
   Genes: psyt:DSAG12_01122

3. Malonyl-CoA Decarboxylase, EC 4.1.1.9
   H+ + Malonyl-CoA -> CO2 + Acetyl-CoA  (cytosol)
   Genes: sme:SMa0151

Genes: fnt:HMPREF0405_01251, psyt:DSAG12_01122, sme:SMa0151

Subsystem: beta-Alanine metabolism